Riboflavin metabolism in Zymomonas mobilis subsp. pomaceae (strain ATCC 29192 / JCM 10191 / NBRC 13757 / NCIMB 11200 / NRRL B-4491)
Subsystem of Path2Models BMID000000141356, a genome-scale metabolic model of Zymomonas mobilis subsp. pomaceae (strain ATCC 29192 / JCM 10191 / NBRC 13757 / NCIMB 11200 / NRRL B-4491). It holds 9 reactions and 6 genes.
The model assigns no subsystems; reactions are grouped by the KEGG pathway of their KEGG reaction, so a group may be only a fragment of its pathway. Arrows are two-way because the pipeline did not curate directions.

1. ATP:FMN adenylyltransferase, EC 2.7.7.2
   H(+) + ATP + flavin mononucleotide <=> diphosphate(3-) + FAD  (intracellular)
   Genes: Zymop_0868

2. GTP 7,8-8,9-dihydrolase (diphosphate-forming), EC 3.5.4.25
   3 H2O + GTP <=> 2 H(+) + diphosphate(3-) + formate + 2,5-diamino-4-hydroxy-6-(5-phosphonatoribosylamino)pyrimidine(3-)  (intracellular)
   Genes: Zymop_0744 or Zymop_1420

3. 2,5-Diamino-6-hydroxy-4-(5-phosphoribosylamino)-pyrimidine 2-aminohydrolase, EC 3.5.4.26
   H(+) + H2O + 2,5-diamino-4-hydroxy-6-(5-phosphonatoribosylamino)pyrimidine(3-) <=> NH4(+) + 5-amino-6-(5-phospho-D-ribosylamino)uracil  (intracellular)
   Genes: Zymop_0742

4. 5-amino-6-(5-phosphoribitylamino)uracil:NADP+ 1'-oxidoreductase, EC 1.1.1.193
   H(+) + 5-amino-6-(5-phospho-D-ribosylamino)uracil + NADPH <=> 5-amino-6-(5-phospho-D-ribitylamino)uracil + NADP(+)  (intracellular)
   Genes: Zymop_0742

5. D-ribulose 5-phosphate formate-lyase (L-3,4-dihydroxybutan-2-one 4-phosphate-forming), EC 4.1.99.12
   H(+) + 1-deoxy-L-glycero-tetrulose 4-phosphate + formate <=> D-ribulose 5-phosphate(2-)  (intracellular)
   Genes: Zymop_0744 or Zymop_1420

6. ATP:riboflavin 5'-phosphotransferase, EC 2.7.1.26
   H(+) + flavin mononucleotide + ADP <=> riboflavin + ATP  (intracellular)
   Genes: Zymop_0868

7. 6,7-Dimethyl-8-(1-D-ribityl)lumazine:6,7-dimethyl-8-(1-D-ribityl)lumazine 2,3-butanediyltransferase, EC 2.5.1.9
   H(+) + riboflavin + 5-amino-6-(D-ribitylamino)uracil <=> H(+) + 2 6,7-dimethyl-8-(1-D-ribityl)lumazine  (intracellular)
   Genes: Zymop_0743

8. 5-amino-6-(D-ribitylamino)uracil butanedionetransferase, EC 2.5.1.78, 2.5.1.9
   H(+) + 6,7-dimethyl-8-(1-D-ribityl)lumazine + 2 H2O + phosphate <=> H(+) + 1-deoxy-L-glycero-tetrulose 4-phosphate + 5-amino-6-(D-ribitylamino)uracil  (intracellular)
   Genes: Zymop_0745

9. CTP:riboflavin 5'-phosphotransferase, EC 2.7.1.161
   H(+) + CDP + flavin mononucleotide <=> riboflavin + CTP(3-)  (intracellular)
   Genes: Zymop_0868

Genes: Zymop_0744, Zymop_1420, Zymop_0868, Zymop_0742, Zymop_0745, Zymop_0743